KB18 (AGStecher/OMM12-Resource): pyrimidine deoxyribonucleotides biosynthesis from CTP
Organism: Acutalibacter muris
15 reactions and 12 genes.

1. ATP phosphohydrolase (protein-secreting) (rxn00062_c0), EC 7.1.2.2, 3.6.3.14
   H2O + ATP → H+ + ADP + Phosphate  (cytosol)
   Genes: ((QQR28727_1 or QQR28768_1) and QQR28766_1) or QQR28813_1 or QQR28826_1 or QQR29361_1 or QQR30650_1 or QQR31543_1 or QQR31797_1 or QQR32086_1
   KEGG R00086; MetaNetX MNXR96131

2. ATP:2'-deoxy-5-hydroxymethylcytidine-5'-diphosphate phosphotransferase (rxn00107_c0), EC 2.7.4.6
   ATP + 2'-Deoxy-5-hydroxymethylcytidine-5'-diphosphate ⇌ ADP + 2'-Deoxy-5-hydroxymethylcytidine-5'-triphosphate  (cytosol)
   Genes: QQR31734_1
   KEGG R00139; MetaNetX MNXR106405

3. ATP:UDP phosphotransferase (rxn00117_c0), EC 2.7.4.6
   ATP + UDP ⇌ ADP + UTP  (cytosol)
   Genes: QQR31734_1
   KEGG R00156; MetaNetX MNXR101935

4. ATP:GDP phosphotransferase (rxn00237_c0), EC 2.7.4.6
   ATP + GDP ⇌ ADP + GTP  (cytosol)
   Genes: QQR31734_1
   KEGG R00330; MetaNetX MNXR96119

5. ATP:nucleoside-diphosphate phosphotransferase (rxn00238_c0), EC 2.7.4.6
   ATP + NDP ⇌ ADP + NTP  (cytosol)
   Genes: QQR31734_1
   KEGG R00331; MetaNetX MNXR106478

6. ATP:CDP phosphotransferase (rxn00409_c0), EC 2.7.4.6
   ATP + CDP ⇌ ADP + CTP  (cytosol)
   Genes: QQR31734_1
   KEGG R00570; MetaNetX MNXR101936

7. ATP:IDP phosphotransferase (rxn00515_c0), EC 2.7.4.6
   ATP + IDP ⇌ ADP + ITP  (cytosol)
   Genes: QQR31734_1
   KEGG R00722; MetaNetX MNXR101941

8. ATP:dADP phosphotransferase (rxn00839_c0), EC 2.7.4.6
   ATP + dADP ⇌ ADP + dATP  (cytosol)
   Genes: QQR31734_1
   KEGG R01137; MetaNetX MNXR101940

9. dCMP aminohydrolase (rxn01217_c0), EC 3.5.4.12
   H+ + H2O + dCMP → NH3 + dUMP  (cytosol)
   Genes: QQR31666_1
   KEGG R01663; MetaNetX MNXR97185

10. ATP:dGDP phosphotransferase (rxn01353_c0), EC 2.7.4.6
   ATP + dGDP ⇌ ADP + dGTP  (cytosol)
   Genes: QQR31734_1
   KEGG R01857; MetaNetX MNXR96118

11. ATP:dTDP phosphotransferase (rxn01512_c0), EC 2.7.4.6
   ATP + dTDP ⇌ ADP + TTP  (cytosol)
   Genes: QQR31734_1
   KEGG R02093; MetaNetX MNXR101937

12. ATP:dCDP phosphotransferase (rxn01673_c0), EC 2.7.4.6
   ATP + dCDP ⇌ ADP + dCTP  (cytosol)
   Genes: QQR31734_1
   KEGG R02326; MetaNetX MNXR101939

13. ATP:dUDP phosphotransferase (rxn01678_c0), EC 2.7.4.6
   ATP + dUDP ⇌ ADP + dUTP  (cytosol)
   Genes: QQR31734_1
   KEGG R02331; MetaNetX MNXR101938

14. ATP:dIDP phosphotransferase (rxn02517_c0), EC 2.7.4.6
   ATP + dIDP ⇌ ADP + dITP  (cytosol)
   Genes: QQR31734_1
   KEGG R03530; MetaNetX MNXR101934

15. dCMP deaminase (CMP) (rxn10054_c0), EC 3.5.4.12
   H+ + H2O + CMP → NH3 + UMP  (cytosol)
   Genes: QQR31666_1